SRR9206196.asm1 (Gibbons-Lab/2021_microbiome_course_data): Cell Envelope Biosynthesis
Organism: an organism or community that the file does not name
46 reactions and 28 genes.
The model file names no subsystems; reactions are grouped by the subsystem or pathway that their identifiers have in BiGG, VMH, KEGG or MetaCyc, so a group may be only a fragment of its pathway.

1. 3-hydroxyacyl-[acyl-carrier-protein] dehydratase (n-C8:0), EC 2.3.1.-, 2.3.1.85, 2.3.1.86, 4.2.1.58, 4.2.1.59, 4.2.1.61
   (R)-3-Hydroxyoctanoyl-[acyl-carrier protein] → H2O + Trans-Oct-2-enoyl-[acyl-carrier protein]  (cytosol)
   Genes: k141_257_10
   KEGG R04537; MetaNetX MNXR94888

2. Enoyl-[acyl-carrier-protein] reductase (NADH) (n-C8:0), EC 2.3.1.-
   H+ + NADH + Trans-Oct-2-enoyl-[acyl-carrier protein] → NAD+ + Octanoyl-ACP (n-C8:0ACP)  (cytosol)
   Genes: k141_120_20
   MetaNetX MNXR97867

3. Fatty-acyl-ACP hydrolase, EC 3.1.2.21
   H2O + Octanoyl-ACP (n-C8:0ACP) → Acyl carrier protein + H+ + Octanoate (n-C8:0)  (cytosol)
   MetaNetX MNXR99125

4. Acyl-[acyl-carrier-protein] synthetase  (n-C14:1), EC 6.2.1.20
   Acyl carrier protein + ATP + Tetradecenoate (n-C14:1) → AMP + Diphosphate + Cis-tetradec-7-enoyl-[acyl-carrier protein] (n-C14:1)  (cytosol)
   Genes: k141_318_10 or k141_67_21
   MetaNetX MNXR95141

5. Acyl-[acyl-carrier-protein] synthetase  (n-C16:1)
   Acyl carrier protein + ATP + Hexadecenoate (n-C16:1) → AMP + Cis-hexadec-9-enoyl-[acyl-carrier protein] (n-C16:1) + Diphosphate  (cytosol)
   Genes: k141_318_10 or k141_67_21
   MetaNetX MNXR95143

6. Acyl-[acyl-carrier-protein] synthetase  (n-C12:0), EC 6.2.1.
   Acyl carrier protein + ATP + Dodecanoate (n-C12:0) → AMP + Dodecanoyl-ACP (n-C12:0ACP) + Diphosphate  (cytosol)
   Genes: k141_318_10 or k141_67_21
   MetaNetX MNXR95146

7. Acyl-[acyl-carrier-protein] synthetase  (n-C8:0), EC 6.2.1.
   Acyl carrier protein + ATP + Octanoate (n-C8:0) → AMP + Octanoyl-ACP (n-C8:0ACP) + Diphosphate  (cytosol)
   Genes: k141_318_10 or k141_67_21
   MetaNetX MNXR95148

8. D-alanine-D-alanine ligase (reversible), EC 6.3.2.4
   2 D-Alanine + ATP ⇌ ADP + D-Alanyl-D-alanine + H+ + Phosphate  (cytosol)
   Genes: k141_271_339 or k141_324_163
   Rhea 11224, 11225; KEGG R01150; MetaNetX MNXR95678

9. UDP-N-acetylmuramoyl-L-alanyl-D-glutamyl-meso-2,6-diaminopimeloyl-D-alanyl-D-alanine synthetase, EC 6.3.2.10
   D-Alanyl-D-alanine + ATP + UDP-N-acetylmuramoyl-L-alanyl-D-gamma-glutamyl-meso-2,6-diaminopimelate → ADP + H+ + Phosphate + UDP-N-acetylmuramoyl-L-alanyl-D-glutamyl-meso-2,6-diaminopimeloyl-D-alanyl-D-alanine  (cytosol)
   Genes: k141_88_22
   MetaNetX MNXR105094

10. Phospho-N-acetylmuramoyl-pentapeptide-transferase (meso-2,6-diaminopimelate), EC 2.7.8.13
   Undecaprenyl phosphate + UDP-N-acetylmuramoyl-L-alanyl-D-glutamyl-meso-2,6-diaminopimeloyl-D-alanyl-D-alanine → Undecaprenyl-diphospho-N-acetylmuramoyl-L-alanyl-D-glutamyl-meso-2,6-diaminopimeloyl-D-alanyl-D-alanine + UMP  (cytosol)
   Genes: k141_271_60
   MetaNetX MNXR102373

11. UDP-N-acetylglucosamine-N-acetylmuramyl-(pentapeptide)pyrophosphoryl-undecaprenol N-acetylglucosamine transferase, EC 2.4.1.227
   UDP-N-acetyl-D-glucosamine + Undecaprenyl-diphospho-N-acetylmuramoyl-L-alanyl-D-glutamyl-meso-2,6-diaminopimeloyl-D-alanyl-D-alanine → H+ + Undecaprenyl-diphospho-N-acetylmuramoyl-(N-acetylglucosamine)-L-ala-D-glu-meso-2,6-diaminopimeloyl-D-ala-D-ala + UDP  (cytosol)
   Genes: k141_271_279
   Rhea 31227, 31228; KEGG R05032, R06174; MetaNetX MNXR139325

12. Fatty-acid-CoA ligase (decanoate transport via vectoral Co-A coupling)
   ATP [cytosol] + CoA [cytosol] + Decanoate (n-C10:0) [periplasm] + H+ [periplasm] → AMP [cytosol] + Decanoyl-CoA (n-C10:0CoA) [cytosol] + H+ [cytosol] + Diphosphate [cytosol]
   Genes: k141_28_53 or k141_318_10 or k141_324_73 or k141_85_116
   MetaNetX MNXR99142

13. Fatty-acid-CoA thioesterase (decanoate), EC 3.1.2.2
   Decanoyl-CoA (n-C10:0CoA) + H2O → CoA + Decanoate (n-C10:0) + H+  (cytosol)
   MetaNetX MNXR99127

14. Fatty-acid-CoA ligase (dodecanoate transport via vectoral Co-A coupling)
   ATP [cytosol] + CoA [cytosol] + Dodecanoate (n-C12:0) [periplasm] + H+ [periplasm] → AMP [cytosol] + Dodecanoyl-CoA (n-C12:0CoA) [cytosol] + H+ [cytosol] + Diphosphate [cytosol]
   Genes: k141_28_53 or k141_318_10 or k141_324_73 or k141_85_116
   MetaNetX MNXR99144

15. Fatty-acid-CoA thioesterase (dodecanoate), EC 3.1.2.2
   Dodecanoyl-CoA (n-C12:0CoA) + H2O → CoA + Dodecanoate (n-C12:0) + H+  (cytosol)
   MetaNetX MNXR99128

16. Fatty-acid-CoA ligase (tetradecanoate transport via vectoral Co-A coupling)
   ATP [cytosol] + CoA [cytosol] + H+ [periplasm] + Tetradecanoate (n-C14:0) [periplasm] → AMP [cytosol] + H+ [cytosol] + Diphosphate [cytosol] + Tetradecanoyl-CoA (n-C14:0CoA) [cytosol]
   Genes: k141_28_53 or k141_318_10 or k141_324_73 or k141_85_116
   MetaNetX MNXR99147

17. Fatty-acid-CoA thioesterase (tetradecanoate), EC 3.1.2.2
   H2O + Tetradecanoyl-CoA (n-C14:0CoA) → CoA + H+ + Tetradecanoate (n-C14:0)  (cytosol)
   MetaNetX MNXR99129

18. Fatty-acid-CoA ligase (tetradecenoate transport via vectoral Co-A coupling)
   ATP [cytosol] + CoA [cytosol] + H+ [periplasm] + Tetradecenoate (n-C14:1) [periplasm] → AMP [cytosol] + H+ [cytosol] + Diphosphate [cytosol] + Tetradecenoyl-CoA (n-C14:1CoA) [cytosol]
   Genes: k141_28_53 or k141_318_10 or k141_324_73 or k141_85_116
   MetaNetX MNXR99149

19. Fatty-acid-CoA thioesterase (tetradecenoate)
   H2O + Tetradecenoyl-CoA (n-C14:1CoA) → CoA + H+ + Tetradecenoate (n-C14:1)  (cytosol)
   MetaNetX MNXR99130

20. Fatty-acid-CoA ligase (hexadecanoate transport via vectoral Co-A coupling)
   ATP [cytosol] + CoA [cytosol] + H+ [periplasm] + Hexadecanoate (n-C16:0) [periplasm] → AMP [cytosol] + H+ [cytosol] + Palmitoyl-CoA (n-C16:0CoA) [cytosol] + Diphosphate [cytosol]
   Genes: k141_28_53 or k141_318_10 or k141_324_73 or k141_85_116
   Rhea 51716, 51717; MetaNetX MNXR99155

21. Fatty-acid-CoA thioesterase (hexadecanoate), EC 3.1.2.2, 3.1.2.22
   H2O + Palmitoyl-CoA (n-C16:0CoA) → CoA + H+ + Hexadecanoate (n-C16:0)  (cytosol)
   Rhea 16645, 16646; KEGG R01274; MetaNetX MNXR99131

22. Fatty-acid-CoA ligase (hexadecenoate transport via vectoral Co-A coupling)
   ATP [cytosol] + CoA [cytosol] + H+ [periplasm] + Hexadecenoate (n-C16:1) [periplasm] → AMP [cytosol] + H+ [cytosol] + Hexadecenoyl-CoA (n-C16:1CoA) [cytosol] + Diphosphate [cytosol]
   Genes: k141_28_53 or k141_318_10 or k141_324_73 or k141_85_116
   MetaNetX MNXR99158

23. Fatty-acid-CoA thioesterase (hexadecenoate)
   H2O + Hexadecenoyl-CoA (n-C16:1CoA) → CoA + H+ + Hexadecenoate (n-C16:1)  (cytosol)
   MetaNetX MNXR99132

24. Fatty-acid-CoA ligase (octadecanoate transport via vectoral Co-A coupling)
   ATP [cytosol] + CoA [cytosol] + H+ [periplasm] + Octadecanoate (n-C18:0) [periplasm] → AMP [cytosol] + H+ [cytosol] + Diphosphate [cytosol] + Stearoyl-CoA (n-C18:0CoA) [cytosol]
   Genes: k141_28_53 or k141_318_10 or k141_324_73 or k141_85_116
   Rhea 51720, 51721; MetaNetX MNXR99167

25. Fatty-acid-CoA thioesterase (octadecanoate), EC 3.1.2.2
   H2O + Stearoyl-CoA (n-C18:0CoA) → CoA + H+ + Octadecanoate (n-C18:0)  (cytosol)
   Rhea 30139, 30140; KEGG R08174; MetaNetX MNXR99133

26. Fatty-acid-CoA ligase (octadecenoate transport via vectoral Co-A coupling)
   ATP [cytosol] + CoA [cytosol] + H+ [periplasm] + Octadecenoate (n-C18:1) [periplasm] → AMP [cytosol] + H+ [cytosol] + Octadecenoyl-CoA (n-C18:1CoA) [cytosol] + Diphosphate [cytosol]
   Genes: k141_28_53 or k141_318_10 or k141_324_73 or k141_85_116
   MetaNetX MNXR99173

27. Fatty-acid-CoA thioesterase (octadecenoate)
   H2O + Octadecenoyl-CoA (n-C18:1CoA) → CoA + H+ + Octadecenoate (n-C18:1)  (cytosol)
   MetaNetX MNXR99134

28. Fatty-acid-CoA ligase (hexanoate transport via vectoral Co-A coupling)
   ATP [cytosol] + CoA [cytosol] + H+ [periplasm] + Hexanoate (n-C6:0) [periplasm] → AMP [cytosol] + H+ [cytosol] + Hexanoyl-CoA (n-C6:0CoA) [cytosol] + Diphosphate [cytosol]
   Genes: k141_28_53 or k141_318_10 or k141_324_73 or k141_85_116
   MetaNetX MNXR99204

29. Fatty-acid-CoA thioesterase (hexanoate)
   H2O + Hexanoyl-CoA (n-C6:0CoA) → CoA + H+ + Hexanoate (n-C6:0)  (cytosol)
   MetaNetX MNXR99139

30. Fatty-acid-CoA ligase (octanoate transport via vectoral Co-A coupling)
   ATP [cytosol] + CoA [cytosol] + H+ [periplasm] + Octanoate (n-C8:0) [periplasm] → AMP [cytosol] + H+ [cytosol] + Octanoyl-CoA (n-C8:0CoA) [cytosol] + Diphosphate [cytosol]
   Genes: k141_28_53 or k141_318_10 or k141_324_73 or k141_85_116
   Rhea 51824, 51825; MetaNetX MNXR99206

31. Fatty-acid-CoA thioesterase (octanoate)
   H2O + Octanoyl-CoA (n-C8:0CoA) → CoA + H+ + Octanoate (n-C8:0)  (cytosol)
   Rhea 30143, 30144; MetaNetX MNXR99140

32. Glucosamine-1-phosphate N-acetyltransferase, EC 2.3.1.157, 2.3.1.4
   Acetyl-CoA + D-Glucosamine 1-phosphate → N-Acetyl-D-glucosamine 1-phosphate + CoA + H+  (cytosol)
   Genes: k141_181_7
   MetaNetX MNXR99841

33. UDP-N-acetylglucosamine diphosphorylase, EC 2.7.7.23
   N-Acetyl-D-glucosamine 1-phosphate + H+ + UTP → Diphosphate + UDP-N-acetyl-D-glucosamine  (cytosol)
   Genes: k141_181_7
   MetaNetX MNXR105033

34. UDP-N-acetylglucosamine 1-carboxyvinyltransferase, EC 2.5.1.7
   Phosphoenolpyruvate + UDP-N-acetyl-D-glucosamine → Phosphate + UDP-N-acetyl-3-O-(1-carboxyvinyl)-D-glucosamine  (cytosol)
   Genes: k141_251_99
   Rhea 18681, 18682; KEGG R00660; MetaNetX MNXR105032

35. UDP-N-acetylenolpyruvoylglucosamine reductase, EC 1.3.1.98
   H+ + NADPH + UDP-N-acetyl-3-O-(1-carboxyvinyl)-D-glucosamine → NADP+ + UDP-N-acetylmuramate  (cytosol)
   Genes: k141_251_579
   Rhea 12248, 12249; KEGG R03192; MetaNetX MNXR141027

36. UDP-N-acetylmuramoyl-L-alanine synthetase, EC 6.3.2.8
   L-Alanine + ATP + UDP-N-acetylmuramate → ADP + H+ + Phosphate + UDP-N-acetylmuramoyl-L-alanine  (cytosol)
   Genes: k141_271_280
   Rhea 23372, 23373; KEGG R03193; MetaNetX MNXR141024

37. UDP-N-acetylmuramoyl-L-alanyl-D-glutamate synthetase, EC 6.3.2.9
   ATP + D-Glutamate + UDP-N-acetylmuramoyl-L-alanine → ADP + H+ + Phosphate + UDP-N-acetylmuramoyl-L-alanyl-D-glutamate  (cytosol)
   Genes: k141_271_61
   Rhea 16429, 16430; KEGG R02783; MetaNetX MNXR105038

38. UDP-N-acetylmuramoyl-L-alanyl-D-glutamyl-meso-2,6-diaminopimelate synthetase, EC 6.3.2.13
   Meso-2,6-Diaminoheptanedioate + ATP + UDP-N-acetylmuramoyl-L-alanyl-D-glutamate → ADP + H+ + Phosphate + UDP-N-acetylmuramoyl-L-alanyl-D-gamma-glutamyl-meso-2,6-diaminopimelate  (cytosol)
   Genes: k141_271_59
   MetaNetX MNXR105013

39. UTP-glucose-1-phosphate uridylyltransferase (irreversible), EC 2.7.7.64, 2.7.7.9
   D-Glucose 1-phosphate + H+ + UTP → Diphosphate + UDPglucose  (cytosol)
   Genes: k141_23_1
   Rhea 19889, 19890; KEGG R00289; MetaNetX MNXR143121

40. Glutamine-fructose-6-phosphate transaminase, EC 2.6.1.16
   D-Fructose 6-phosphate + L-Glutamine → D-Glucosamine 6-phosphate + L-Glutamate  (cytosol)
   Genes: k141_324_18
   MetaNetX MNXR100107

41. Phosphoglucosamine mutase, EC 5.4.2.10
   D-Glucosamine 1-phosphate ⇌ D-Glucosamine 6-phosphate  (cytosol)
   Genes: k141_324_187 or k141_324_22
   Rhea 23424, 23425; KEGG R02060; MetaNetX MNXR102526

42. Glutamate racemase, EC 5.1.1.3
   D-Glutamate ⇌ L-Glutamate  (cytosol)
   Genes: k141_181_173
   Rhea 12813, 12814; KEGG R00260; MetaNetX MNXR100288

43. Mannose-1-phosphate guanylyltransferase (GDP), EC 2.7.7.22
   GDP + H+ + D-Mannose 1-phosphate → GDP-D-mannose + Phosphate  (cytosol)
   Genes: k141_23_1 or k141_88_24
   Rhea 12905, 12906; KEGG R00883; MetaNetX MNXR101376

44. Myo-inositol 1-phosphatase, EC 3.1.3.25
   H2O + 1D-myo-Inositol 1-phosphate → Myo-Inositol + Phosphate  (cytosol)
   Genes: k141_324_19 or k141_65_34
   Rhea 27670, 27671; KEGG R01185; MetaNetX MNXR101570

45. Undecaprenyl-diphosphatase
   H2O + Undecaprenyl diphosphate → H+ + Phosphate + Undecaprenyl phosphate  (cytosol)
   Genes: k141_271_294 or k141_271_399
   Rhea 17069, 17070; MetaNetX MNXR105042

46. Undecaprenyl-diphosphatase (periplasm)
   H2O + Undecaprenyl diphosphate → H+ + Phosphate + Undecaprenyl phosphate  (extracellular space)
   Genes: k141_271_294
   Rhea 17069, 17070; MetaNetX MNXR105042

Genes: k141_257_10, k141_318_10, k141_67_21, k141_271_339, k141_324_163, k141_120_20, k141_28_53, k141_324_73, k141_85_116, k141_181_7, k141_23_1, k141_324_18, k141_181_173, k141_88_24, k141_324_19, k141_65_34, k141_271_60, k141_324_187, k141_324_22, k141_271_59, k141_251_99, k141_271_279, k141_271_61, k141_271_280, k141_251_579, k141_271_294, k141_271_399, k141_88_22